One subsystem of Lactobacillus reuteri strain KLR2002 (Tjmoutinho/Lactobacillus), a genome-scale metabolic model of Limosilactobacillus reuteri: 3 reactions and 2 genes.
The model file names no subsystems; reactions are grouped by the subsystem or pathway that their identifiers have in BiGG, VMH, KEGG or MetaCyc, so a group may be only a fragment of its pathway.

1. (R,R)-Butane-2,3-diol:NAD+ oxidoreductase, EC 1.1.1.4
   NAD + BDOH <=> NADH + H+ + ACTN  (cytosol)
   Genes: 1598_._296_._peg_._1127

2. (R)-Acetoin racemase, EC 5.1.2.4
   ACTN <=> (S)-Acetoin  (cytosol)
   Genes: 1598_._296_._peg_._1948

3. Acetoin:NAD+ oxidoreductase, EC 1.1.1.-, 1.1.1.304, 1.1.1.5
   NAD + ACTN <=> NADH + H+ + DTYL  (cytosol)
   Genes: 1598_._296_._peg_._1127

Genes: 1598_._296_._peg_._1127, 1598_._296_._peg_._1948

Subsystem: Butanoate metabolism